# Degradation of aromatic compounds - Streptococcus uberis
KEGG pathway sub01220
Organism: Streptococcus uberis (Prokaryotes > Bacteria > Bacilli > Streptococcus)
Genes are placed on KEGG's reference pathway by orthology. The organism may not use every step.
Class: Pathway map

## Reactions
Catechol => 2-Hydroxymuconate semialdehyde. Catechol + Oxygen <=> 2-Hydroxymuconate semialdehyde (R00816, EC 1.13.11.2). Catalysed by catechol 2,3-dioxygenase: SUB1766.
2-Hydroxymuconate <=> gamma-Oxalocrotonate (R03966, EC 5.3.2.6). Catalysed by 4-oxalocrotonate tautomerase: SUB0869.
Acetaldehyde => Acetyl-CoA. Acetaldehyde + CoA + NAD+ <=> Acetyl-CoA + NADH + H+ (R00228, EC 1.2.1.10). Catalysed by acetaldehyde dehydrogenase / alcohol dehydrogenase: adhE (SUB0063).
4-Methylcatechol => 2-Hydroxy-5-methyl-cis,cis-muconic semialdehyde. 4-Methylcatechol + Oxygen <=> 2-Hydroxy-5-methyl-cis,cis-muconic semialdehyde (R05295, EC 1.13.11.2). Catalysed by catechol 2,3-dioxygenase: SUB1766.
2-Hydroxy-5-methyl-cis,cis-muconate <=> 2-Oxo-5-methyl-cis-muconate (R05389, EC 5.3.2.6). Catalysed by 4-oxalocrotonate tautomerase: SUB0869.
2-Carboxy-2,5-dihydro-5-oxofuran-2-acetate => 2-Oxo-2,3-dihydrofuran-5-acetate. 2-Carboxy-2,5-dihydro-5-oxofuran-2-acetate <=> 2-Oxo-2,3-dihydrofuran-5-acetate + CO2 (R03470, EC 4.1.1.44). Catalysed by 4-carboxymuconolactone decarboxylase: SUB1073.
2,3-Dihydroxytoluene => 2-Hydroxy-6-keto-2,4-heptadienoate. 2,3-Dihydroxytoluene + Oxygen <=> 2-Hydroxy-6-keto-2,4-heptadienoate (R04089, EC 1.13.11.2). Catalysed by catechol 2,3-dioxygenase: SUB1766.
3-Vinylcatechol => 2-Hydroxy-6-oxoocta-2,4,7-trienoate. 3-Vinylcatechol + Oxygen <=> 2-Hydroxy-6-oxoocta-2,4,7-trienoate (R05404, EC 1.13.11.2). Catalysed by catechol 2,3-dioxygenase: SUB1766.
1-Hydroxymethylnaphthalene => 1-Naphthaldehyde. 1-Hydroxymethylnaphthalene + NAD+ <=> 1-Naphthaldehyde + NADH + H+ (R06917, EC 1.1.1.1). Catalysed by acetaldehyde dehydrogenase / alcohol dehydrogenase: adhE.
(2-Naphthyl)methanol => 2-Naphthaldehyde. (2-Naphthyl)methanol + NAD+ <=> 2-Naphthaldehyde + NADH + H+ (R06927, EC 1.1.1.1). Catalysed by acetaldehyde dehydrogenase / alcohol dehydrogenase: adhE.
